One subsystem of AGORA 1.03 Achromobacter xylosoxidans A8, a genome-scale metabolic model of Achromobacter xylosoxidans A8: 5 reactions and 8 genes.

1. Dimethylallyltranstransferase, EC 2.5.1.1
   Dimethylallyl diphosphate + Isopentenyl diphosphate -> Geranyl diphosphate + Diphosphate  (cytosol)
   Genes: (g.3268.peg.626 or g.3268.peg.5624) and (g.3268.peg.5624 or g.3268.peg.626) and (g.3268.peg.626 or g.3268.peg.5624)

2. Geranyltranstransferase, EC 2.5.1.10
   Geranyl diphosphate + Isopentenyl diphosphate -> Farnesyl diphosphate + Diphosphate  (cytosol)
   Genes: ((g.3268.peg.5624 or g.3268.peg.626) and (g.3268.peg.5624 or g.3268.peg.626) and (g.3268.peg.626 or g.3268.peg.5624)) or ((g.3268.peg.626 or g.3268.peg.5624))

3. Farnesyltranstransferase, EC 2.5.1.29
   Farnesyl diphosphate + Isopentenyl diphosphate -> 2-trans,6-trans,10-trans-geranylgeranyl diphosphate(3-) + Diphosphate  (cytosol)
   Genes: ((g.3268.peg.626 or g.3268.peg.5624)) or ((g.3268.peg.3082 or g.3268.peg.3410))

4. Farnesyltranstransferase (Trans, Trans, Cis-Geranylgeranyl Diphosphate-Generating), EC 2.5.1.-
   Farnesyl diphosphate + Isopentenyl diphosphate -> Diphosphate + trans,trans,cis-Geranylgeranyl diphosphate  (cytosol)
   Genes: g.3268.peg.2566

5. (S)-2,3-epoxysqualene synthase
   lanosterol -> (S)-2,3-epoxysqualene  (cytosol)
   Genes: g.3268.peg.851 or g.3268.peg.79 or g.3268.peg.6042

Genes: g.3268.peg.626, g.3268.peg.5624, g.3268.peg.3082, g.3268.peg.3410, g.3268.peg.2566, g.3268.peg.851, g.3268.peg.79, g.3268.peg.6042

Subsystem: Cholesterol metabolism